Glutathione metabolism in an organism or community that the file does not name
Subsystem of 1496.3066.PATRIC.KEGGprot.bhi (csbl/cdifficile_diet_interactions), a genome-scale metabolic model of an organism or community that the file does not name. It holds 8 reactions and 8 genes.
The model file names no subsystems; reactions are grouped by the subsystem or pathway that their identifiers have in BiGG, VMH, KEGG or MetaCyc, so a group may be only a fragment of its pathway.
Identifiers like cdf:CD630_15340 are KEGG genes, often of other species, which seem to stand in for this genome's matching genes.

1. (5-Glutamyl)-peptide:amino-acid 5-glutamyltransferase, EC 2.3.2.2
   R-S-Glutathione + H2O <=> R-S-Cysteinylglycine + L-Glutamate  (cytosol)
   Genes: cdf:CD630_15340

2. Glutathione Gamma-Glutamylaminopeptidase, EC 2.3.2.2, 3.4.19.13
   H2O + GSH <=> L-Glutamate + Cys-Gly  (cytosol)
   Genes: cdf:CD630_15340

3. L-cysteinylglycine dipeptidase, EC 3.4.11.1, 3.4.11.2, 3.4.11.23
   Cys-Gly + H2O <=> Glycine + L-Cysteine  (cytosol)
   Genes: fla:SY85_08705 or cdf:CD630_07080 or ise:JBKA6_1364 or cdc:CD196_1162

4. Cytosol Aminopeptidase, EC 3.4.11.1, 3.4.11.2, 3.4.11.23
   R-S-Cysteinylglycine + H2O <=> R-S-Alanine + Glycine  (cytosol)
   Genes: fla:SY85_08705 or cdf:CD630_07080 or ise:JBKA6_1364 or cdc:CD196_1162

5. Glutathione:L-Amino-Acid 5-Glutamyltransferase, EC 2.3.2.2
   L-Amino acid + GSH <=> (5-L-Glutamyl)-L-amino acid + Cys-Gly  (cytosol)
   Genes: cdf:CD630_15340

6. S-adenosylmethioninamine:cadaverine 3-aminopropyltransferase, EC 2.5.1.16
   Cadaverine + S-Adenosylmethioninamine <=> Aminopropylcadaverine + H+ + 5-Methylthioadenosine  (cytosol)
   Genes: cdf:CD630_08900

7. GLUTATHIONE PEROXIDASE 6, EC 1.11.1.9
   H2O2 + 2 GSH => 2 H2O + Oxidized glutathione  (cytosol)
   Genes: hyh:D3Y59_01250

8. Glutathione Reductase (Nadph), EC 1.6.4.2, 1.8.1.7
   NADPH + H+ + Oxidized glutathione <=> NADP + 2 GSH  (cytosol)
   Genes: llm:llmg_2331